Transport, biofluid in Homo sapiens (part 6 of 78)
Subsystem of Male whole body metabolic reconstruction, Harvetta. (Digital-Metabolic-Twin-Centre/gpuGEM), a genome-scale metabolic model of Homo sapiens. It holds 19248 reactions and 3 genes.

1080. Exchange of Kalium (frombloodto[e] (Gall_EX_k(e)_[bc])
   Potassium [bc] => Potassium [extracellular space]

1081. Exchange of Kalium (frombloodto[e] (Pancreas_EX_k(e)_[bc])
   Potassium [bc] => Potassium [extracellular space]

1082. Exchange of Kalium (frombloodto[e] (Kidney_EX_k(e)_[bc])
   Potassium [bc] => Potassium [extracellular space]

1083. Exchange of Kalium (from[e] toblood) (Kidney_EX_k(e)_[u])
   Potassium [extracellular space] => Potassium [compartment u]

1084. Exchange of Kalium (from[e] toblood) (Muscle_EX_k(e)_[bc])
   Potassium [extracellular space] <=> Potassium [bc]

1085. Exchange of Kalium (from[e] toblood) (Heart_EX_k(e)_[bc])
   Potassium [extracellular space] <=> Potassium [bc]

1086. Exchange of Kalium (from[e] toblood) (Stomach_EX_k(e)_[bc])
   Potassium [extracellular space] <=> Potassium [bc]

1087. Exchange of Kalium (from[e] toblood) (Bcells_EX_k(e)_[bc])
   Potassium [extracellular space] <=> Potassium [bc]

1088. B-Ketoacyl Synthetase (Palmitate, N-C16:0)K+-Cl- Symporter (NH4+)K+-Cl- Symport2-Keto-3Deoxy-D-Glycero-D-Galactononic Acid PhosphohydrolaseKetohexokinaseKetohexokinase (D-Xylulose)Ketohexokinase (D-Tagatose)Keratan Sulfate Ii (Core2) Transport, Golgi to ExtracellularKeratan Sulfate Ii (Core 2) Transport, Extracellular to LysosomeKeratan Sulfate Ii (Core4) Transport, Golgi to ExtracellularKeratan Sulfate Ii (Core 4) Transport, Extracellular to LysosomeKeratan Sulfate I Transport, Extracellular to LysosomePotassium Transport via Proton AntiportKynureninaseKynurenine 3-MonooxygenaseL-Kynurenine:2-Oxoglutarate Aminotransferase4- (2-Aminophenyl)-2, 4-Dioxobutanoate DehydrataseK TransportTransport of Kynurenic AcidTransport of Kynurenic Acid (BBB) (BBB_K[CSF]upt)
   Potassium [bc] => Potassium [csf]

1089. B-Ketoacyl Synthetase (Palmitate, N-C16:0)K+-Cl- Symporter (NH4+)K+-Cl- Symport2-Keto-3Deoxy-D-Glycero-D-Galactononic Acid PhosphohydrolaseKetohexokinaseKetohexokinase (D-Xylulose)Ketohexokinase (D-Tagatose)Keratan Sulfate Ii (Core2) Transport, Golgi to ExtracellularKeratan Sulfate Ii (Core 2) Transport, Extracellular to LysosomeKeratan Sulfate Ii (Core4) Transport, Golgi to ExtracellularKeratan Sulfate Ii (Core 4) Transport, Extracellular to LysosomeKeratan Sulfate I Transport, Extracellular to LysosomePotassium Transport via Proton AntiportKynureninaseKynurenine 3-MonooxygenaseL-Kynurenine:2-Oxoglutarate Aminotransferase4- (2-Aminophenyl)-2, 4-Dioxobutanoate DehydrataseK TransportTransport of Kynurenic AcidTransport of Kynurenic Acid (BBB) (BBB_K[CSF]exp)
   Potassium [csf] => Potassium [bc]

1090. Exchange of Kalium (from[e] toblood) (Urinarybladder_EX_k(e)_[bc])
   Potassium [extracellular space] <=> Potassium [bc]

1091. Exchange of Kalium (from[e] toblood) (Breast_EX_k(e)_[bc])
   Potassium [extracellular space] <=> Potassium [bc]

1092. Colon_EX_k(e)_[bc]
   Potassium [bc] => Potassium [extracellular space]

1093. Spleen_EX_k(e)_[bc]
   Potassium [bc] => Potassium [extracellular space]

1094. Lung_EX_k(e)_[bc]
   Potassium [extracellular space] <=> Potassium [bc]

1095. Skin_EX_k(e)_[bc]
   Potassium [extracellular space] <=> Potassium [bc]

1096. Adipocytes_EX_k(e)_[bc]
   Potassium [extracellular space] <=> Potassium [bc]

1097. Retina_EX_k(e)_[bc]
   Potassium [extracellular space] <=> Potassium [bc]

1098. Agland_EX_k(e)_[bc]
   Potassium [extracellular space] <=> Potassium [bc]

1099. Thyroidgland_EX_k(e)_[bc]
   Potassium [extracellular space] <=> Potassium [bc]

1100. Pthyroidgland_EX_k(e)_[bc]
   Potassium [extracellular space] <=> Potassium [bc]

1101. Ovary_EX_k(e)_[bc]
   Potassium [extracellular space] <=> Potassium [bc]

1102. Uterus_EX_k(e)_[bc]
   Potassium [extracellular space] <=> Potassium [bc]

1103. Cervix_EX_k(e)_[bc]
   Potassium [extracellular space] <=> Potassium [bc]

1104. CD4Tcells_EX_k(e)_[bc]
   Potassium [extracellular space] <=> Potassium [bc]

1105. Nkcells_EX_k(e)_[bc]
   Potassium [extracellular space] <=> Potassium [bc]

1106. Monocyte_EX_k(e)_[bc]
   Potassium [extracellular space] <=> Potassium [bc]

1107. Platelet_EX_k(e)_[bc]
   Potassium [extracellular space] <=> Potassium [bc]

1108. RBC_EX_k(e)_[bc]
   Potassium [extracellular space] <=> Potassium [bc]

1109. Brain_EX_k(e)_[csf]
   Potassium [extracellular space] <=> Potassium [csf]

1110. Scord_EX_k(e)_[csf]
   Potassium [extracellular space] <=> Potassium [csf]

1111. L-Lactate exchange (frombloodto[e] (sIEC_EX_lac_L(e)_[bc])
   L-Lactic acid [extracellular space] => L-Lactic acid [bc] Closed in the default model.

1112. Exchange of L-Lactate (from[e] toblood) (Liver_EX_lac_L(e)_[bc])
   L-Lactic acid [extracellular space] <=> L-Lactic acid [bc]

1113. Exchange of L-Lactate (frombloodto[e] (Pancreas_EX_lac_L(e)_[bc])
   L-Lactic acid [bc] => L-Lactic acid [extracellular space]

1114. Exchange of L-Lactate (frombloodto[e] (Kidney_EX_lac_L(e)_[bc])
   L-Lactic acid [bc] => L-Lactic acid [extracellular space]

1115. Exchange of L-Lactate (from[e] toblood) (Kidney_EX_lac_L(e)_[u])
   L-Lactic acid [extracellular space] => L-Lactic acid [compartment u]

1116. Exchange of L-Lactate (from[e] toblood) (Spleen_EX_lac_L(e)_[bc])
   L-Lactic acid [extracellular space] <=> L-Lactic acid [bc]

1117. Transport oflac_L[csf] into CSF across blood-brain-barrier (BBB_LAC_L[CSF]upt)
   L-Lactic acid [bc] => L-Lactic acid [csf]

1118. Exchange of L-Lactate (from[e] tocerebrospinal fluid) (Brain_EX_lac_L(e)_[csf])
   L-Lactic acid [extracellular space] <=> L-Lactic acid [csf]

1119. Scord_EX_lac_L(e)_[csf]
   L-Lactic acid [extracellular space] <=> L-Lactic acid [csf]

1120. BBB_LAC_L[CSF]exp
   L-Lactic acid [csf] => L-Lactic acid [bc]

1121. Exchange of L-Lactate (from[e] toblood) (Lung_EX_lac_L(e)_[bc])
   L-Lactic acid [extracellular space] <=> L-Lactic acid [bc]

1122. Exchange of L-Lactate (from[e] toblood) (Muscle_EX_lac_L(e)_[bc])
   L-Lactic acid [extracellular space] <=> L-Lactic acid [bc]

1123. Exchange of L-Lactate (from[e] toblood) (Skin_EX_lac_L(e)_[bc])
   L-Lactic acid [extracellular space] <=> L-Lactic acid [bc]

1124. Exchange of L-Lactate (from[e] toblood) (Adipocytes_EX_lac_L(e)_[bc])
   L-Lactic acid [extracellular space] <=> L-Lactic acid [bc]

1125. Exchange of L-Lactate (from[e] toblood) (Retina_EX_lac_L(e)_[bc])
   L-Lactic acid [extracellular space] <=> L-Lactic acid [bc]

1126. Exchange of L-Lactate (from[e] toblood) (Urinarybladder_EX_lac_L(e)_[bc])
   L-Lactic acid [extracellular space] <=> L-Lactic acid [bc]

1127. Exchange of L-Lactate (from[e] toblood) (Thyroidgland_EX_lac_L(e)_[bc])
   L-Lactic acid [extracellular space] <=> L-Lactic acid [bc]

1128. Exchange of L-Lactate (from[e] toblood) (Pthyroidgland_EX_lac_L(e)_[bc])
   L-Lactic acid [extracellular space] <=> L-Lactic acid [bc]

1129. Exchange of L-Lactate (from[e] toblood) (Stomach_EX_lac_L(e)_[bc])
   L-Lactic acid [extracellular space] <=> L-Lactic acid [bc]

1130. Exchange of L-Lactate (from[e] toblood) (Uterus_EX_lac_L(e)_[bc])
   L-Lactic acid [extracellular space] <=> L-Lactic acid [bc]

1131. Exchange of L-Lactate (from[e] toblood) (Breast_EX_lac_L(e)_[bc])
   L-Lactic acid [extracellular space] <=> L-Lactic acid [bc]

1132. Exchange of L-Lactate (from[e] toblood) (Cervix_EX_lac_L(e)_[bc])
   L-Lactic acid [extracellular space] <=> L-Lactic acid [bc]

1133. Exchange of L-Lactate (from[e] toblood) (Bcells_EX_lac_L(e)_[bc])
   L-Lactic acid [extracellular space] <=> L-Lactic acid [bc]

1134. Exchange of L-Lactate (from[e] toblood) (CD4Tcells_EX_lac_L(e)_[bc])
   L-Lactic acid [extracellular space] <=> L-Lactic acid [bc]

1135. Exchange of L-Lactate (from[e] toblood) (Nkcells_EX_lac_L(e)_[bc])
   L-Lactic acid [extracellular space] <=> L-Lactic acid [bc]

1136. Exchange of L-Lactate (from[e] toblood) (Monocyte_EX_lac_L(e)_[bc])
   L-Lactic acid [extracellular space] <=> L-Lactic acid [bc]

1137. Exchange of L-Lactate (from[e] toblood) (Platelet_EX_lac_L(e)_[bc])
   L-Lactic acid [extracellular space] <=> L-Lactic acid [bc]

1138. Exchange of L-Lactate (from[e] toblood) (RBC_EX_lac_L(e)_[bc])
   L-Lactic acid [extracellular space] <=> L-Lactic acid [bc]

1139. Colon_EX_lac_L(e)_[bc]
   L-Lactic acid [bc] => L-Lactic acid [extracellular space]

1140. Heart_EX_lac_L(e)_[bc]
   L-Lactic acid [extracellular space] <=> L-Lactic acid [bc]

1141. Agland_EX_lac_L(e)_[bc]
   L-Lactic acid [extracellular space] <=> L-Lactic acid [bc]

1142. Ovary_EX_lac_L(e)_[bc]
   L-Lactic acid [extracellular space] <=> L-Lactic acid [bc]

1143. L-Leucine exchange (frombloodto[e] (sIEC_EX_leu_L(e)_[bc])
   L-Leucine [extracellular space] => L-Leucine [bc] Closed in the default model.

1144. Exchange of L-Leucine (from[e] toblood) (Liver_EX_leu_L(e)_[bc])
   L-Leucine [extracellular space] <=> L-Leucine [bc]

1145. Exchange of L-Leucine (from[e] toblood) (Lung_EX_leu_L(e)_[bc])
   L-Leucine [extracellular space] <=> L-Leucine [bc]

1146. Exchange of L-Leucine (from[e] toblood) (Muscle_EX_leu_L(e)_[bc])
   L-Leucine [extracellular space] <=> L-Leucine [bc]

1147. Exchange of L-Leucine (from[e] toblood) (Adipocytes_EX_leu_L(e)_[bc])
   L-Leucine [extracellular space] <=> L-Leucine [bc]

1148. Exchange of L-Leucine (from[e] toblood) (Retina_EX_leu_L(e)_[bc])
   L-Leucine [extracellular space] <=> L-Leucine [bc]

1149. Exchange of L-Leucine (from[e] toblood) (Heart_EX_leu_L(e)_[bc])
   L-Leucine [extracellular space] <=> L-Leucine [bc]

1150. Exchange of L-Leucine (from[e] toblood) (Ovary_EX_leu_L(e)_[bc])
   L-Leucine [extracellular space] <=> L-Leucine [bc]

1151. Exchange of L-Leucine (from[e] toblood) (Bcells_EX_leu_L(e)_[bc])
   L-Leucine [extracellular space] <=> L-Leucine [bc]

1152. Exchange of L-Leucine (from[e] toblood) (Nkcells_EX_leu_L(e)_[bc])
   L-Leucine [extracellular space] <=> L-Leucine [bc]

1153. Exchange of L-Leucine (from[e] toblood) (Platelet_EX_leu_L(e)_[bc])
   L-Leucine [extracellular space] <=> L-Leucine [bc]

1154. Exchange of L-Leucine (from[e] toblood) (RBC_EX_leu_L(e)_[bc])
   L-Leucine [extracellular space] <=> L-Leucine [bc]

1155. Kidney_EX_leu_L(e)_[bc]
   L-Leucine [bc] => L-Leucine [extracellular space]

1156. Exchange of L-Leucine (from[e] toblood) (Kidney_EX_leu_L(e)_[u])
   L-Leucine [extracellular space] => L-Leucine [compartment u]

1157. BBB_LEU_L[CSF]upt
   L-Leucine [bc] => L-Leucine [csf]

1158. Export ofleu_L[csf] from CSF to blood via lyymph (BBB_LEU_L[CSF]exp)
   L-Leucine [csf] => L-Leucine [bc]

1159. Exchange of L-Leucine (from[e] toblood) (Uterus_EX_leu_L(e)_[bc])
   L-Leucine [extracellular space] <=> L-Leucine [bc]

1160. Colon_EX_leu_L(e)_[bc]
   L-Leucine [bc] => L-Leucine [extracellular space]

1161. Pancreas_EX_leu_L(e)_[bc]
   L-Leucine [bc] => L-Leucine [extracellular space]

1162. Spleen_EX_leu_L(e)_[bc]
   L-Leucine [bc] => L-Leucine [extracellular space]

1163. Agland_EX_leu_L(e)_[bc]
   L-Leucine [extracellular space] <=> L-Leucine [bc]

1164. Urinarybladder_EX_leu_L(e)_[bc]
   L-Leucine [extracellular space] <=> L-Leucine [bc]

1165. Pthyroidgland_EX_leu_L(e)_[bc]
   L-Leucine [extracellular space] <=> L-Leucine [bc]

1166. Stomach_EX_leu_L(e)_[bc]
   L-Leucine [extracellular space] <=> L-Leucine [bc]

1167. Breast_EX_leu_L(e)_[bc]
   L-Leucine [extracellular space] <=> L-Leucine [bc]

1168. Cervix_EX_leu_L(e)_[bc]
   L-Leucine [extracellular space] <=> L-Leucine [bc]

1169. CD4Tcells_EX_leu_L(e)_[bc]
   L-Leucine [extracellular space] <=> L-Leucine [bc]

1170. Monocyte_EX_leu_L(e)_[bc]
   L-Leucine [extracellular space] <=> L-Leucine [bc]

1171. Skin_EX_leu_L(e)_[bc]
   L-Leucine [extracellular space] <=> L-Leucine [bc]

1172. Gall_EX_leu_L(e)_[bc]
   L-Leucine [bc] => L-Leucine [extracellular space]

1173. Thyroidgland_EX_leu_L(e)_[bc]
   L-Leucine [extracellular space] <=> L-Leucine [bc]

1174. Exchange of L-Leucine (from[e] tocerebrospinal fluid) (Brain_EX_leu_L(e)_[csf])
   L-Leucine [extracellular space] <=> L-Leucine [csf]

1175. Scord_EX_leu_L(e)_[csf]
   L-Leucine [extracellular space] <=> L-Leucine [csf]

1176. linoleic acid (all cis C18:2) exchange (frombloodto[e] (sIEC_EX_lnlc(e)_[bc])
   Linoleic acid [extracellular space] => Linoleic acid [bc] Closed in the default model.

1177. Exchange of Linoleic Acid (All Cis C18:2) (frombloodto[e] (Colon_EX_lnlc(e)_[bc])
   Linoleic acid [bc] => Linoleic acid [extracellular space]

1178. Exchange of Linoleic Acid (All Cis C18:2) (from[e] toblood) (Liver_EX_lnlc(e)_[bc])
   Linoleic acid [extracellular space] <=> Linoleic acid [bc]

1179. Exchange of Linoleic Acid (All Cis C18:2) (frombloodto[e] (Kidney_EX_lnlc(e)_[bc])
   Linoleic acid [bc] => Linoleic acid [extracellular space]

1180. Exchange of Linoleic Acid (All Cis C18:2) (from[e] toblood) (Kidney_EX_lnlc(e)_[u])
   Linoleic acid [extracellular space] => Linoleic acid [compartment u]

1181. Exchange of Linoleic Acid (All Cis C18:2) (from[e] toblood) (Spleen_EX_lnlc(e)_[bc])
   Linoleic acid [extracellular space] <=> Linoleic acid [bc]

1182. Exchange of Linoleic Acid (All Cis C18:2) (from[e] toblood) (Lung_EX_lnlc(e)_[bc])
   Linoleic acid [extracellular space] <=> Linoleic acid [bc]

1183. Exchange of Linoleic Acid (All Cis C18:2) (from[e] toblood) (Muscle_EX_lnlc(e)_[bc])
   Linoleic acid [extracellular space] <=> Linoleic acid [bc]

1184. Exchange of Linoleic Acid (All Cis C18:2) (from[e] toblood) (Skin_EX_lnlc(e)_[bc])
   Linoleic acid [extracellular space] <=> Linoleic acid [bc]

1185. Exchange of Linoleic Acid (All Cis C18:2) (from[e] toblood) (Adipocytes_EX_lnlc(e)_[bc])
   Linoleic acid [extracellular space] <=> Linoleic acid [bc]

1186. Exchange of Linoleic Acid (All Cis C18:2) (from[e] toblood) (Retina_EX_lnlc(e)_[bc])
   Linoleic acid [extracellular space] <=> Linoleic acid [bc]

1187. Exchange of Linoleic Acid (All Cis C18:2) (from[e] toblood) (Heart_EX_lnlc(e)_[bc])
   Linoleic acid [extracellular space] <=> Linoleic acid [bc]

1188. Exchange of Linoleic Acid (All Cis C18:2) (from[e] toblood) (Agland_EX_lnlc(e)_[bc])
   Linoleic acid [extracellular space] <=> Linoleic acid [bc]

1189. Exchange of Linoleic Acid (All Cis C18:2) (from[e] toblood) (Urinarybladder_EX_lnlc(e)_[bc])
   Linoleic acid [extracellular space] <=> Linoleic acid [bc]

1190. Exchange of Linoleic Acid (All Cis C18:2) (from[e] toblood) (Pthyroidgland_EX_lnlc(e)_[bc])
   Linoleic acid [extracellular space] <=> Linoleic acid [bc]

1191. Exchange of Linoleic Acid (All Cis C18:2) (from[e] toblood) (Stomach_EX_lnlc(e)_[bc])
   Linoleic acid [extracellular space] <=> Linoleic acid [bc]

1192. Exchange of Linoleic Acid (All Cis C18:2) (from[e] toblood) (Ovary_EX_lnlc(e)_[bc])
   Linoleic acid [extracellular space] <=> Linoleic acid [bc]

1193. Exchange of Linoleic Acid (All Cis C18:2) (from[e] toblood) (Uterus_EX_lnlc(e)_[bc])
   Linoleic acid [extracellular space] <=> Linoleic acid [bc]

1194. Exchange of Linoleic Acid (All Cis C18:2) (from[e] toblood) (Cervix_EX_lnlc(e)_[bc])
   Linoleic acid [extracellular space] <=> Linoleic acid [bc]

1195. Exchange of Linoleic Acid (All Cis C18:2) (from[e] toblood) (Bcells_EX_lnlc(e)_[bc])
   Linoleic acid [extracellular space] <=> Linoleic acid [bc]

1196. Exchange of Linoleic Acid (All Cis C18:2) (from[e] toblood) (Nkcells_EX_lnlc(e)_[bc])
   Linoleic acid [extracellular space] <=> Linoleic acid [bc]

1197. Exchange of Linoleic Acid (All Cis C18:2) (from[e] toblood) (Monocyte_EX_lnlc(e)_[bc])
   Linoleic acid [extracellular space] <=> Linoleic acid [bc]

1198. Exchange of Linoleic Acid (All Cis C18:2) (from[e] toblood) (Platelet_EX_lnlc(e)_[bc])
   Linoleic acid [extracellular space] <=> Linoleic acid [bc]

1199. Exchange of Linoleic Acid (All Cis C18:2) (from[e] toblood) (RBC_EX_lnlc(e)_[bc])
   Linoleic acid [extracellular space] <=> Linoleic acid [bc]

1200. Carnitine O-PalmitoyltransferaseCarnitine TransferaseTransport into the Mitochondria (Carnitine)Linoleic Acid (N-C18:2) Transport in via DiffusionTransport of Linoleyl Carnitine, Sodium SymportTransport of Linoleyl Carnitine, Diffusion (BBB) (BBB_LNLC[CSF]upt)
   Linoleic acid [bc] => Linoleic acid [csf]

1201. Exchange of Linoleic Acid (All Cis C18:2) (from[e] tocerebrospinal fluid) (Brain_EX_lnlc(e)_[csf])
   Linoleic acid [extracellular space] <=> Linoleic acid [csf]

1202. Carnitine O-PalmitoyltransferaseCarnitine TransferaseTransport into the Mitochondria (Carnitine)Linoleic Acid (N-C18:2) Transport in via DiffusionTransport of Linoleyl Carnitine, Sodium SymportTransport of Linoleyl Carnitine, Diffusion (BBB) (BBB_LNLC[CSF]exp)
   Linoleic acid [csf] => Linoleic acid [bc]

1203. Exchange of Linoleic Acid (All Cis C18:2) (frombloodto[e] (Pancreas_EX_lnlc(e)_[bc])
   Linoleic acid [bc] => Linoleic acid [extracellular space]

1204. Exchange of Linoleic Acid (All Cis C18:2) (from[e] toblood) (Thyroidgland_EX_lnlc(e)_[bc])
   Linoleic acid [extracellular space] <=> Linoleic acid [bc]

1205. Scord_EX_lnlc(e)_[csf]
   Linoleic acid [extracellular space] <=> Linoleic acid [csf]

1206. alpha-Linolenic acid exchange (frombloodto[e] (sIEC_EX_lnlnca(e)_[bc])
   Alpha-Linolenic acid [extracellular space] => Alpha-Linolenic acid [bc] Closed in the default model.

1207. Exchange of Alpha-Linolenic Acid (frombloodto[e] (Colon_EX_lnlnca(e)_[bc])
   Alpha-Linolenic acid [bc] => Alpha-Linolenic acid [extracellular space]

1208. Exchange of Alpha-Linolenic Acid (frombloodto[e] (Gall_EX_lnlnca(e)_[bc])
   Alpha-Linolenic acid [bc] => Alpha-Linolenic acid [extracellular space]

1209. Exchange of Alpha-Linolenic Acid (frombloodto[e] (Pancreas_EX_lnlnca(e)_[bc])
   Alpha-Linolenic acid [bc] => Alpha-Linolenic acid [extracellular space]

1210. Exchange of Alpha-Linolenic Acid (frombloodto[e] (Kidney_EX_lnlnca(e)_[bc])
   Alpha-Linolenic acid [bc] => Alpha-Linolenic acid [extracellular space]

1211. Exchange of Alpha-Linolenic Acid (from[e] toblood) (Kidney_EX_lnlnca(e)_[u])
   Alpha-Linolenic acid [extracellular space] => Alpha-Linolenic acid [compartment u]

1212. Exchange of Alpha-Linolenic Acid (from[e] toblood) (Spleen_EX_lnlnca(e)_[bc])
   Alpha-Linolenic acid [extracellular space] <=> Alpha-Linolenic acid [bc]

1213. Exchange of Alpha-Linolenic Acid (from[e] toblood) (Lung_EX_lnlnca(e)_[bc])
   Alpha-Linolenic acid [extracellular space] <=> Alpha-Linolenic acid [bc]

1214. Exchange of Alpha-Linolenic Acid (from[e] toblood) (Muscle_EX_lnlnca(e)_[bc])
   Alpha-Linolenic acid [extracellular space] <=> Alpha-Linolenic acid [bc]

1215. Exchange of Alpha-Linolenic Acid (from[e] toblood) (Skin_EX_lnlnca(e)_[bc])
   Alpha-Linolenic acid [extracellular space] <=> Alpha-Linolenic acid [bc]

1216. Exchange of Alpha-Linolenic Acid (from[e] toblood) (Adipocytes_EX_lnlnca(e)_[bc])
   Alpha-Linolenic acid [extracellular space] <=> Alpha-Linolenic acid [bc]

1217. Exchange of Alpha-Linolenic Acid (from[e] toblood) (Retina_EX_lnlnca(e)_[bc])
   Alpha-Linolenic acid [extracellular space] <=> Alpha-Linolenic acid [bc]

1218. Exchange of Alpha-Linolenic Acid (from[e] toblood) (Heart_EX_lnlnca(e)_[bc])
   Alpha-Linolenic acid [extracellular space] <=> Alpha-Linolenic acid [bc]

1219. Exchange of Alpha-Linolenic Acid (from[e] toblood) (Agland_EX_lnlnca(e)_[bc])
   Alpha-Linolenic acid [extracellular space] <=> Alpha-Linolenic acid [bc]

1220. Exchange of Alpha-Linolenic Acid (from[e] toblood) (Urinarybladder_EX_lnlnca(e)_[bc])
   Alpha-Linolenic acid [extracellular space] <=> Alpha-Linolenic acid [bc]

1221. Exchange of Alpha-Linolenic Acid (from[e] toblood) (Thyroidgland_EX_lnlnca(e)_[bc])
   Alpha-Linolenic acid [extracellular space] <=> Alpha-Linolenic acid [bc]

1222. Exchange of Alpha-Linolenic Acid (from[e] toblood) (Ovary_EX_lnlnca(e)_[bc])
   Alpha-Linolenic acid [extracellular space] <=> Alpha-Linolenic acid [bc]

1223. Exchange of Alpha-Linolenic Acid (from[e] toblood) (Uterus_EX_lnlnca(e)_[bc])
   Alpha-Linolenic acid [extracellular space] <=> Alpha-Linolenic acid [bc]

1224. Exchange of Alpha-Linolenic Acid (from[e] toblood) (Breast_EX_lnlnca(e)_[bc])
   Alpha-Linolenic acid [extracellular space] <=> Alpha-Linolenic acid [bc]

1225. Exchange of Alpha-Linolenic Acid (from[e] toblood) (Bcells_EX_lnlnca(e)_[bc])
   Alpha-Linolenic acid [extracellular space] <=> Alpha-Linolenic acid [bc]

1226. Exchange of Alpha-Linolenic Acid (from[e] toblood) (CD4Tcells_EX_lnlnca(e)_[bc])
   Alpha-Linolenic acid [extracellular space] <=> Alpha-Linolenic acid [bc]

1227. Exchange of Alpha-Linolenic Acid (from[e] toblood) (Nkcells_EX_lnlnca(e)_[bc])
   Alpha-Linolenic acid [extracellular space] <=> Alpha-Linolenic acid [bc]

1228. Exchange of Alpha-Linolenic Acid (from[e] toblood) (Monocyte_EX_lnlnca(e)_[bc])
   Alpha-Linolenic acid [extracellular space] <=> Alpha-Linolenic acid [bc]

1229. Exchange of Alpha-Linolenic Acid (from[e] toblood) (RBC_EX_lnlnca(e)_[bc])
   Alpha-Linolenic acid [extracellular space] <=> Alpha-Linolenic acid [bc]

1230. Carnitine O-PalmitoyltransferaseCarnitine TransferaseTransport into the Mitochondria (Carnitine)Fatty Acid Transport via Diffusion (BBB) (BBB_LNLNCA[CSF]upt)
   Alpha-Linolenic acid [bc] => Alpha-Linolenic acid [csf]

1231. Exchange of Alpha-Linolenic Acid (from[e] tocerebrospinal fluid) (Brain_EX_lnlnca(e)_[csf])
   Alpha-Linolenic acid [extracellular space] <=> Alpha-Linolenic acid [csf]

1232. Carnitine O-PalmitoyltransferaseCarnitine TransferaseTransport into the Mitochondria (Carnitine)Fatty Acid Transport via Diffusion (BBB) (BBB_LNLNCA[CSF]exp)
   Alpha-Linolenic acid [csf] => Alpha-Linolenic acid [bc]

1233. Exchange of Alpha-Linolenic Acid (from[e] toblood) (Liver_EX_lnlnca(e)_[bc])
   Alpha-Linolenic acid [extracellular space] <=> Alpha-Linolenic acid [bc]

1234. Exchange of Alpha-Linolenic Acid (from[e] toblood) (Platelet_EX_lnlnca(e)_[bc])
   Alpha-Linolenic acid [extracellular space] <=> Alpha-Linolenic acid [bc]

1235. gamma-linolenic acid exchange (frombloodto[e] (sIEC_EX_lnlncg(e)_[bc])
   Gamma-Linolenic acid [extracellular space] => Gamma-Linolenic acid [bc] Closed in the default model.

1236. Exchange of Gamma-Linolenic Acid (frombloodto[e] (Colon_EX_lnlncg(e)_[bc])
   Gamma-Linolenic acid [bc] => Gamma-Linolenic acid [extracellular space]

1237. Exchange of Gamma-Linolenic Acid (from[e] toblood) (Liver_EX_lnlncg(e)_[bc])
   Gamma-Linolenic acid [extracellular space] <=> Gamma-Linolenic acid [bc]

1238. Exchange of Gamma-Linolenic Acid (from[e] toblood) (Heart_EX_lnlncg(e)_[bc])
   Gamma-Linolenic acid [extracellular space] <=> Gamma-Linolenic acid [bc]

1239. Exchange of Gamma-Linolenic Acid (from[e] toblood) (Agland_EX_lnlncg(e)_[bc])
   Gamma-Linolenic acid [extracellular space] <=> Gamma-Linolenic acid [bc]

1240. Kidney_EX_lnlncg(e)_[bc]
   Gamma-Linolenic acid [bc] => Gamma-Linolenic acid [extracellular space]

1241. Kidney_EX_lnlncg(e)_[u]
   Gamma-Linolenic acid [extracellular space] => Gamma-Linolenic acid [compartment u]

1242. Pancreas_EX_lnlncg(e)_[bc]
   Gamma-Linolenic acid [bc] => Gamma-Linolenic acid [extracellular space]

1243. Lung_EX_lnlncg(e)_[bc]
   Gamma-Linolenic acid [extracellular space] <=> Gamma-Linolenic acid [bc]

1244. lysophosphatidylcholine (homo sapiens) exchange (frombloodto[e] (sIEC_EX_lpchol_hs(e)_[bc])
   1-Acyl-Sn-Glycero-3-Phosphocholine [extracellular space] => 1-Acyl-Sn-Glycero-3-Phosphocholine [bc] Closed in the default model.

1245. Exchange of Lysophosphatidylcholine (from[e] toblood) (Liver_EX_lpchol_hs(e)_[bc])
   1-Acyl-Sn-Glycero-3-Phosphocholine [extracellular space] <=> 1-Acyl-Sn-Glycero-3-Phosphocholine [bc]

1246. Exchange of Lysophosphatidylcholine (from[e] toblood) (Spleen_EX_lpchol_hs(e)_[bc])
   1-Acyl-Sn-Glycero-3-Phosphocholine [extracellular space] <=> 1-Acyl-Sn-Glycero-3-Phosphocholine [bc]

1247. Transport oflpchol_hs[csf] into CSF across blood-brain-barrier (BBB_LPCHOL_HS[CSF]upt)
   1-Acyl-Sn-Glycero-3-Phosphocholine [bc] => 1-Acyl-Sn-Glycero-3-Phosphocholine [csf]

1248. Exchange of Lysophosphatidylcholine (from[e] tocerebrospinal fluid) (Brain_EX_lpchol_hs(e)_[csf])
   1-Acyl-Sn-Glycero-3-Phosphocholine [extracellular space] <=> 1-Acyl-Sn-Glycero-3-Phosphocholine [csf]

1249. Scord_EX_lpchol_hs(e)_[csf]
   1-Acyl-Sn-Glycero-3-Phosphocholine [extracellular space] <=> 1-Acyl-Sn-Glycero-3-Phosphocholine [csf]

1250. BBB_LPCHOL_HS[CSF]exp
   1-Acyl-Sn-Glycero-3-Phosphocholine [csf] => 1-Acyl-Sn-Glycero-3-Phosphocholine [bc]

1251. Exchange of Lysophosphatidylcholine (from[e] toblood) (Lung_EX_lpchol_hs(e)_[bc])
   1-Acyl-Sn-Glycero-3-Phosphocholine [extracellular space] <=> 1-Acyl-Sn-Glycero-3-Phosphocholine [bc]

1252. Exchange of Lysophosphatidylcholine (from[e] toblood) (Muscle_EX_lpchol_hs(e)_[bc])
   1-Acyl-Sn-Glycero-3-Phosphocholine [extracellular space] <=> 1-Acyl-Sn-Glycero-3-Phosphocholine [bc]

1253. Exchange of Lysophosphatidylcholine (from[e] toblood) (Skin_EX_lpchol_hs(e)_[bc])
   1-Acyl-Sn-Glycero-3-Phosphocholine [extracellular space] <=> 1-Acyl-Sn-Glycero-3-Phosphocholine [bc]

1254. Exchange of Lysophosphatidylcholine (from[e] toblood) (Adipocytes_EX_lpchol_hs(e)_[bc])
   1-Acyl-Sn-Glycero-3-Phosphocholine [extracellular space] <=> 1-Acyl-Sn-Glycero-3-Phosphocholine [bc]

1255. Exchange of Lysophosphatidylcholine (from[e] toblood) (Heart_EX_lpchol_hs(e)_[bc])
   1-Acyl-Sn-Glycero-3-Phosphocholine [extracellular space] <=> 1-Acyl-Sn-Glycero-3-Phosphocholine [bc]

1256. Exchange of Lysophosphatidylcholine (from[e] toblood) (Agland_EX_lpchol_hs(e)_[bc])
   1-Acyl-Sn-Glycero-3-Phosphocholine [extracellular space] <=> 1-Acyl-Sn-Glycero-3-Phosphocholine [bc]

1257. Exchange of Lysophosphatidylcholine (from[e] toblood) (Urinarybladder_EX_lpchol_hs(e)_[bc])
   1-Acyl-Sn-Glycero-3-Phosphocholine [extracellular space] <=> 1-Acyl-Sn-Glycero-3-Phosphocholine [bc]

1258. Exchange of Lysophosphatidylcholine (from[e] toblood) (Thyroidgland_EX_lpchol_hs(e)_[bc])
   1-Acyl-Sn-Glycero-3-Phosphocholine [extracellular space] <=> 1-Acyl-Sn-Glycero-3-Phosphocholine [bc]

1259. Exchange of Lysophosphatidylcholine (from[e] toblood) (Pthyroidgland_EX_lpchol_hs(e)_[bc])
   1-Acyl-Sn-Glycero-3-Phosphocholine [extracellular space] <=> 1-Acyl-Sn-Glycero-3-Phosphocholine [bc]

1260. Exchange of Lysophosphatidylcholine (from[e] toblood) (Stomach_EX_lpchol_hs(e)_[bc])
   1-Acyl-Sn-Glycero-3-Phosphocholine [extracellular space] <=> 1-Acyl-Sn-Glycero-3-Phosphocholine [bc]

1261. Exchange of Lysophosphatidylcholine (from[e] toblood) (Ovary_EX_lpchol_hs(e)_[bc])
   1-Acyl-Sn-Glycero-3-Phosphocholine [extracellular space] <=> 1-Acyl-Sn-Glycero-3-Phosphocholine [bc]

1262. Exchange of Lysophosphatidylcholine (from[e] toblood) (Uterus_EX_lpchol_hs(e)_[bc])
   1-Acyl-Sn-Glycero-3-Phosphocholine [extracellular space] <=> 1-Acyl-Sn-Glycero-3-Phosphocholine [bc]

1263. Exchange of Lysophosphatidylcholine (from[e] toblood) (Breast_EX_lpchol_hs(e)_[bc])
   1-Acyl-Sn-Glycero-3-Phosphocholine [extracellular space] <=> 1-Acyl-Sn-Glycero-3-Phosphocholine [bc]

1264. Exchange of Lysophosphatidylcholine (from[e] toblood) (Cervix_EX_lpchol_hs(e)_[bc])
   1-Acyl-Sn-Glycero-3-Phosphocholine [extracellular space] <=> 1-Acyl-Sn-Glycero-3-Phosphocholine [bc]

1265. Exchange of Lysophosphatidylcholine (from[e] toblood) (Nkcells_EX_lpchol_hs(e)_[bc])
   1-Acyl-Sn-Glycero-3-Phosphocholine [extracellular space] <=> 1-Acyl-Sn-Glycero-3-Phosphocholine [bc]

1266. Exchange of Lysophosphatidylcholine (from[e] toblood) (Platelet_EX_lpchol_hs(e)_[bc])
   1-Acyl-Sn-Glycero-3-Phosphocholine [extracellular space] <=> 1-Acyl-Sn-Glycero-3-Phosphocholine [bc]

1267. Kidney_EX_lpchol_hs(e)_[bc]
   1-Acyl-Sn-Glycero-3-Phosphocholine [bc] => 1-Acyl-Sn-Glycero-3-Phosphocholine [extracellular space]

1268. Kidney_EX_lpchol_hs(e)_[u]
   1-Acyl-Sn-Glycero-3-Phosphocholine [extracellular space] => 1-Acyl-Sn-Glycero-3-Phosphocholine [compartment u]

1269. Exchange of Lysophosphatidylcholine (from[e] toblood) (Monocyte_EX_lpchol_hs(e)_[bc])
   1-Acyl-Sn-Glycero-3-Phosphocholine [extracellular space] <=> 1-Acyl-Sn-Glycero-3-Phosphocholine [bc]

1270. Pancreas_EX_lpchol_hs(e)_[bc]
   1-Acyl-Sn-Glycero-3-Phosphocholine [bc] => 1-Acyl-Sn-Glycero-3-Phosphocholine [extracellular space]

1271. L-Lysine exchange (frombloodto[e] (sIEC_EX_lys_L(e)_[bc])
   L-Lysine [extracellular space] => L-Lysine [bc] Closed in the default model.

1272. Exchange of L-Lysine (from[e] toblood) (Liver_EX_lys_L(e)_[bc])
   L-Lysine [extracellular space] <=> L-Lysine [bc]

1273. Exchange of L-Lysine (frombloodto[e] (Gall_EX_lys_L(e)_[bc])
   L-Lysine [bc] => L-Lysine [extracellular space]

1274. Exchange of L-Lysine (frombloodto[e] (Pancreas_EX_lys_L(e)_[bc])
   L-Lysine [bc] => L-Lysine [extracellular space]

1275. Exchange of L-Lysine (frombloodto[e] (Kidney_EX_lys_L(e)_[bc])
   L-Lysine [bc] => L-Lysine [extracellular space]

1276. Exchange of L-Lysine (from[e] toblood) (Kidney_EX_lys_L(e)_[u])
   L-Lysine [extracellular space] => L-Lysine [compartment u]

1277. Exchange of L-Lysine (from[e] toblood) (Muscle_EX_lys_L(e)_[bc])
   L-Lysine [extracellular space] <=> L-Lysine [bc]

1278. Exchange of L-Lysine (from[e] toblood) (Skin_EX_lys_L(e)_[bc])
   L-Lysine [extracellular space] <=> L-Lysine [bc]

1279. Exchange of L-Lysine (from[e] toblood) (Adipocytes_EX_lys_L(e)_[bc])
   L-Lysine [extracellular space] <=> L-Lysine [bc]

1280. Exchange of L-Lysine (from[e] toblood) (Retina_EX_lys_L(e)_[bc])
   L-Lysine [extracellular space] <=> L-Lysine [bc]

1281. Exchange of L-Lysine (from[e] toblood) (Heart_EX_lys_L(e)_[bc])
   L-Lysine [extracellular space] <=> L-Lysine [bc]

1282. Exchange of L-Lysine (from[e] toblood) (Agland_EX_lys_L(e)_[bc])
   L-Lysine [extracellular space] <=> L-Lysine [bc]

1283. Exchange of L-Lysine (from[e] toblood) (Urinarybladder_EX_lys_L(e)_[bc])
   L-Lysine [extracellular space] <=> L-Lysine [bc]

1284. Exchange of L-Lysine (from[e] toblood) (Thyroidgland_EX_lys_L(e)_[bc])
   L-Lysine [extracellular space] <=> L-Lysine [bc]

1285. Exchange of L-Lysine (from[e] toblood) (Pthyroidgland_EX_lys_L(e)_[bc])
   L-Lysine [extracellular space] <=> L-Lysine [bc]

1286. Exchange of L-Lysine (from[e] toblood) (Stomach_EX_lys_L(e)_[bc])
   L-Lysine [extracellular space] <=> L-Lysine [bc]

1287. Exchange of L-Lysine (from[e] toblood) (Ovary_EX_lys_L(e)_[bc])
   L-Lysine [extracellular space] <=> L-Lysine [bc]

1288. Exchange of L-Lysine (from[e] toblood) (Breast_EX_lys_L(e)_[bc])
   L-Lysine [extracellular space] <=> L-Lysine [bc]

1289. Exchange of L-Lysine (from[e] toblood) (Cervix_EX_lys_L(e)_[bc])
   L-Lysine [extracellular space] <=> L-Lysine [bc]

1290. Exchange of L-Lysine (from[e] toblood) (Bcells_EX_lys_L(e)_[bc])
   L-Lysine [extracellular space] <=> L-Lysine [bc]

1291. Exchange of L-Lysine (from[e] toblood) (CD4Tcells_EX_lys_L(e)_[bc])
   L-Lysine [extracellular space] <=> L-Lysine [bc]

1292. Exchange of L-Lysine (from[e] toblood) (Nkcells_EX_lys_L(e)_[bc])
   L-Lysine [extracellular space] <=> L-Lysine [bc]

1293. Exchange of L-Lysine (from[e] toblood) (Monocyte_EX_lys_L(e)_[bc])
   L-Lysine [extracellular space] <=> L-Lysine [bc]

1294. BBB_LYS_L[CSF]upt
   L-Lysine [bc] => L-Lysine [csf]

1295. Exchange of L-Lysine (from[e] tocerebrospinal fluid) (Brain_EX_lys_L(e)_[csf])
   L-Lysine [extracellular space] <=> L-Lysine [csf]

1296. Export oflys_L[csf] from CSF to blood via lyymph (BBB_LYS_L[CSF]exp)
   L-Lysine [csf] => L-Lysine [bc]

1297. Colon_EX_lys_L(e)_[bc]
   L-Lysine [bc] => L-Lysine [extracellular space]

1298. Lung_EX_lys_L(e)_[bc]
   L-Lysine [extracellular space] <=> L-Lysine [bc]

1299. Spleen_EX_lys_L(e)_[bc]
   L-Lysine [bc] => L-Lysine [extracellular space]

1300. Uterus_EX_lys_L(e)_[bc]
   L-Lysine [extracellular space] <=> L-Lysine [bc]

1301. Platelet_EX_lys_L(e)_[bc]
   L-Lysine [extracellular space] <=> L-Lysine [bc]

1302. RBC_EX_lys_L(e)_[bc]
   L-Lysine [extracellular space] <=> L-Lysine [bc]

1303. Scord_EX_lys_L(e)_[csf]
   L-Lysine [extracellular space] <=> L-Lysine [csf]

1304. D-Mannose exchange (frombloodto[e] (sIEC_EX_man(e)_[bc])
   D-Mannose [extracellular space] => D-Mannose [bc] Closed in the default model.

1305. Exchange of D-Mannose (frombloodto[e] (Colon_EX_man(e)_[bc])
   D-Mannose [bc] => D-Mannose [extracellular space]

1306. Exchange of D-Mannose (from[e] toblood) (Liver_EX_man(e)_[bc])
   D-Mannose [extracellular space] <=> D-Mannose [bc]

1307. Exchange of D-Mannose (frombloodto[e] (Gall_EX_man(e)_[bc])
   D-Mannose [bc] => D-Mannose [extracellular space]

1308. Exchange of D-Mannose (frombloodto[e] (Pancreas_EX_man(e)_[bc])
   D-Mannose [bc] => D-Mannose [extracellular space]

1309. Exchange of D-Mannose (frombloodto[e] (Kidney_EX_man(e)_[bc])
   D-Mannose [bc] => D-Mannose [extracellular space]

1310. Exchange of D-Mannose (from[e] toblood) (Kidney_EX_man(e)_[u])
   D-Mannose [extracellular space] => D-Mannose [compartment u]

1311. Exchange of D-Mannose (from[e] toblood) (Lung_EX_man(e)_[bc])
   D-Mannose [extracellular space] <=> D-Mannose [bc]

1312. Exchange of D-Mannose (from[e] toblood) (Retina_EX_man(e)_[bc])
   D-Mannose [extracellular space] <=> D-Mannose [bc]

1313. Exchange of D-Mannose (from[e] toblood) (Heart_EX_man(e)_[bc])
   D-Mannose [extracellular space] <=> D-Mannose [bc]

1314. Exchange of D-Mannose (from[e] toblood) (Agland_EX_man(e)_[bc])
   D-Mannose [extracellular space] <=> D-Mannose [bc]

1315. Exchange of D-Mannose (from[e] toblood) (Urinarybladder_EX_man(e)_[bc])
   D-Mannose [extracellular space] <=> D-Mannose [bc]

1316. Exchange of D-Mannose (from[e] toblood) (Thyroidgland_EX_man(e)_[bc])
   D-Mannose [extracellular space] <=> D-Mannose [bc]

1317. Exchange of D-Mannose (from[e] toblood) (Stomach_EX_man(e)_[bc])
   D-Mannose [extracellular space] <=> D-Mannose [bc]

1318. Exchange of D-Mannose (from[e] toblood) (Ovary_EX_man(e)_[bc])
   D-Mannose [extracellular space] <=> D-Mannose [bc]

1319. Exchange of D-Mannose (from[e] toblood) (Uterus_EX_man(e)_[bc])
   D-Mannose [extracellular space] <=> D-Mannose [bc]

1320. Exchange of D-Mannose (from[e] toblood) (Breast_EX_man(e)_[bc])
   D-Mannose [extracellular space] <=> D-Mannose [bc]

1321. Exchange of D-Mannose (from[e] toblood) (Cervix_EX_man(e)_[bc])
   D-Mannose [extracellular space] <=> D-Mannose [bc]

1322. Exchange of D-Mannose (from[e] toblood) (Bcells_EX_man(e)_[bc])
   D-Mannose [extracellular space] <=> D-Mannose [bc]

1323. Exchange of D-Mannose (from[e] toblood) (CD4Tcells_EX_man(e)_[bc])
   D-Mannose [extracellular space] <=> D-Mannose [bc]

1324. Exchange of D-Mannose (from[e] toblood) (Nkcells_EX_man(e)_[bc])
   D-Mannose [extracellular space] <=> D-Mannose [bc]

1325. Exchange of D-Mannose (from[e] toblood) (Monocyte_EX_man(e)_[bc])
   D-Mannose [extracellular space] <=> D-Mannose [bc]

1326. Exchange of D-Mannose (from[e] toblood) (Platelet_EX_man(e)_[bc])
   D-Mannose [extracellular space] <=> D-Mannose [bc]

1327. Exchange of D-Mannose (from[e] toblood) (RBC_EX_man(e)_[bc])
   D-Mannose [extracellular space] <=> D-Mannose [bc]

1328. Mannose Transport (Uniport)Mannose Efflux from LysosomeD-Mannose Transport via Sodium SymportMannose-1-Phosphate Guanylyltransferase (GDP)Mannose-6-Phosphate Isomerase (BBB) (BBB_MAN[CSF]upt)
   D-Mannose [bc] => D-Mannose [csf]

1329. Exchange of D-Mannose (from[e] tocerebrospinal fluid) (Brain_EX_man(e)_[csf])
   D-Mannose [extracellular space] <=> D-Mannose [csf]

1330. Mannose Transport (Uniport)Mannose Efflux from LysosomeD-Mannose Transport via Sodium SymportMannose-1-Phosphate Guanylyltransferase (GDP)Mannose-6-Phosphate Isomerase (BBB) (BBB_MAN[CSF]exp)
   D-Mannose [csf] => D-Mannose [bc]

1331. Exchange of D-Mannose (from[e] toblood) (Spleen_EX_man(e)_[bc])
   D-Mannose [extracellular space] <=> D-Mannose [bc]

1332. Exchange of D-Mannose (from[e] toblood) (Skin_EX_man(e)_[bc])
   D-Mannose [extracellular space] <=> D-Mannose [bc]

1333. Exchange of D-Mannose (from[e] toblood) (Pthyroidgland_EX_man(e)_[bc])
   D-Mannose [extracellular space] <=> D-Mannose [bc]

1334. Muscle_EX_man(e)_[bc]
   D-Mannose [extracellular space] <=> D-Mannose [bc]

1335. Scord_EX_man(e)_[csf]
   D-Mannose [extracellular space] <=> D-Mannose [csf]

1336. L-Methionine exchange (frombloodto[e] (sIEC_EX_met_L(e)_[bc])
   L-Methionine [extracellular space] => L-Methionine [bc] Closed in the default model.

1337. Exchange of L-Methionine (from[e] toblood) (Liver_EX_met_L(e)_[bc])
   L-Methionine [extracellular space] <=> L-Methionine [bc]

1338. Exchange of L-Methionine (frombloodto[e] (Gall_EX_met_L(e)_[bc])
   L-Methionine [bc] => L-Methionine [extracellular space]

1339. Exchange of L-Methionine (frombloodto[e] (Pancreas_EX_met_L(e)_[bc])
   L-Methionine [bc] => L-Methionine [extracellular space]

1340. Exchange of L-Methionine (frombloodto[e] (Kidney_EX_met_L(e)_[bc])
   L-Methionine [bc] => L-Methionine [extracellular space]

1341. Exchange of L-Methionine (from[e] toblood) (Kidney_EX_met_L(e)_[u])
   L-Methionine [extracellular space] => L-Methionine [compartment u]

1342. Exchange of L-Methionine (from[e] toblood) (Lung_EX_met_L(e)_[bc])
   L-Methionine [extracellular space] <=> L-Methionine [bc]

1343. Exchange of L-Methionine (from[e] toblood) (Muscle_EX_met_L(e)_[bc])
   L-Methionine [extracellular space] <=> L-Methionine [bc]

1344. Exchange of L-Methionine (from[e] toblood) (Skin_EX_met_L(e)_[bc])
   L-Methionine [extracellular space] <=> L-Methionine [bc]

1345. Exchange of L-Methionine (from[e] toblood) (Adipocytes_EX_met_L(e)_[bc])
   L-Methionine [extracellular space] <=> L-Methionine [bc]

1346. Exchange of L-Methionine (from[e] toblood) (Retina_EX_met_L(e)_[bc])
   L-Methionine [extracellular space] <=> L-Methionine [bc]

1347. Exchange of L-Methionine (from[e] toblood) (Heart_EX_met_L(e)_[bc])
   L-Methionine [extracellular space] <=> L-Methionine [bc]

1348. Exchange of L-Methionine (from[e] toblood) (Thyroidgland_EX_met_L(e)_[bc])
   L-Methionine [extracellular space] <=> L-Methionine [bc]

1349. Exchange of L-Methionine (from[e] toblood) (Stomach_EX_met_L(e)_[bc])
   L-Methionine [extracellular space] <=> L-Methionine [bc]